M14_S347.asm1 (Gibbons-Lab/2023_cdiff_venturelli): Purine and Pyrimidine Biosynthesis
Organism: an organism or community that the file does not name
23 reactions and 24 genes.
The model file names no subsystems; reactions are grouped by the subsystem or pathway that their identifiers have in BiGG, VMH, KEGG or MetaCyc, so a group may be only a fragment of its pathway.

reaction | equation | compartment | EC | gene rule | PMID
Adenylosuccinate synthase | L-Aspartate + GTP + IMP => N6-(1,2-Dicarboxyethyl)-AMP + GDP + 2 H+ + Phosphate | cytosol | 6.3.4.4 | M14_S347_k141_244_38 | -
Adenylsuccinate lyase | N6-(1,2-Dicarboxyethyl)-AMP <=> AMP + Fumarate | cytosol | 4.3.2.2 | M14_S347_k141_41_175 | -
Adenylosuccinate lyase | (S)-2-[5-Amino-1-(5-phospho-D-ribosyl)imidazole-4-carboxamido]succinate <=> 5-Amino-1-(5-Phospho-D-ribosyl)imidazole-4-carboxamide + Fumarate | cytosol | 4.3.2.2 | M14_S347_k141_41_175 | -
Phosphoribosylaminoimidazolecarboxamide formyltransferase | 10-Formyltetrahydrofolate + 5-Amino-1-(5-Phospho-D-ribosyl)imidazole-4-carboxamide <=> 5-Formamido-1-(5-phospho-D-ribosyl)imidazole-4-carboxamide + 5,6,7,8-Tetrahydrofolate | cytosol | 2.1.2.3 | M14_S347_k141_24_70 | -
IMP cyclohydrolase | H2O + IMP <=> 5-Formamido-1-(5-phospho-D-ribosyl)imidazole-4-carboxamide | cytosol | 2.1.2.3, 3.5.4.10 | M14_S347_k141_6_115 | -
Phosphoribosylglycinamide formyltransferase | 10-Formyltetrahydrofolate + N1-(5-Phospho-D-ribosyl)glycinamide <=> N2-Formyl-N1-(5-phospho-D-ribosyl)glycinamide + H+ + 5,6,7,8-Tetrahydrofolate | cytosol | 2.1.2.2 | M14_S347_k141_6_116 | -
Phosphoribosylformylglycinamidine synthase | ATP + N2-Formyl-N1-(5-phospho-D-ribosyl)glycinamide + L-Glutamine + H2O => ADP + 2-(Formamido)-N1-(5-phospho-D-ribosyl)acetamidine + L-Glutamate + 2 H+ + Phosphate | cytosol | 6.3.5.3 | M14_S347_k141_6_113 | -
Phosphoribosylaminoimidazole synthase | ATP + 2-(Formamido)-N1-(5-phospho-D-ribosyl)acetamidine => ADP + 5-amino-1-(5-phospho-D-ribosyl)imidazole + H+ + Phosphate | cytosol | 6.3.3.1 | M14_S347_k141_6_117 | -
Phosphoribosylaminoimidazole carboxylase | 5-amino-1-(5-phospho-D-ribosyl)imidazole + ATP + Bicarbonate => 5-phosphoribosyl-5-carboxyaminoimidazole + ADP + H+ + Phosphate | cytosol | 6.3.4.18 | M14_S347_k141_6_140 | -
Phosphoribosylaminoimidazole carboxylase (mutase rxn) | 5-amino-1-(5-phospho-D-ribosyl)imidazole-4-carboxylate <=> 5-phosphoribosyl-5-carboxyaminoimidazole | cytosol | 5.4.99.18 | M14_S347_k141_6_140 | -
Aspartate carbamoyltransferase | L-Aspartate + Carbamoyl phosphate => N-Carbamoyl-L-aspartate + H+ + Phosphate | cytosol | 2.1.3.2 | M14_S347_k141_142_3 | -
Dihydroorotase | (S)-Dihydroorotate + H2O <=> N-Carbamoyl-L-aspartate + H+ | cytosol | 3.5.2.3 | M14_S347_k141_244_26 or M14_S347_k141_321_31 | -
Dihydoorotic acid dehydrogenase (quinone8) | (S)-Dihydroorotate + Ubiquinone-8 => Orotate + Ubiquinol-8 | cytosol | - | (M14_S347_k141_215_96 and M14_S347_k141_6_150) or (M14_S347_k141_6_149 and M14_S347_k141_6_150) or (M14_S347_k141_6_150 and M14_S347_k141_71_208) | -
Orotate phosphoribosyltransferase | Orotidine 5'-phosphate + Diphosphate <=> Orotate + 5-Phospho-alpha-D-ribose 1-diphosphate | cytosol | 2.4.2.10 | M14_S347_k141_6_148 | -
Glutamine phosphoribosyldiphosphate amidotransferase | L-Glutamine + H2O + 5-Phospho-alpha-D-ribose 1-diphosphate => L-Glutamate + Diphosphate + 5-Phospho-beta-D-ribosylamine | cytosol | 2.4.2.14 | M14_S347_k141_6_118 | -
Phosphoribosylglycinamide synthase | ATP + Glycine + 5-Phospho-beta-D-ribosylamine <=> ADP + N1-(5-Phospho-D-ribosyl)glycinamide + H+ + Phosphate | cytosol | 6.3.4.13 | M14_S347_k141_6_114 | -
GAR transformylase-T | ATP + Formate + N1-(5-Phospho-D-ribosyl)glycinamide => ADP + N2-Formyl-N1-(5-phospho-D-ribosyl)glycinamide + H+ + Phosphate | cytosol | 2.1.2.- | M14_S347_k141_6_116 | -
IMP dehydrogenase | H2O + IMP + Nicotinamide adenine dinucleotide => H+ + Nicotinamide adenine dinucleotide - reduced + Xanthosine 5'-phosphate | cytosol | 1.1.1.205 | M14_S347_k141_309_218 | -
GMP synthase | ATP + Ammonium + Xanthosine 5'-phosphate => AMP + GMP + 2 H+ + Diphosphate | cytosol | 6.3.5.2 | M14_S347_k141_6_137 | -
GMP synthase | ATP + L-Glutamine + H2O + Xanthosine 5'-phosphate => AMP + L-Glutamate + GMP + 2 H+ + Diphosphate | cytosol | 6.3.5.2 | M14_S347_k141_6_137 | -
Orotidine-5'-phosphate decarboxylase | H+ + Orotidine 5'-phosphate => CO2 + UMP | cytosol | 4.1.1.23 | M14_S347_k141_232_3 | -
Phosphoribosylaminoimidazolesuccinocarboxamide synthase | 5-amino-1-(5-phospho-D-ribosyl)imidazole-4-carboxylate + L-Aspartate + ATP => (S)-2-[5-Amino-1-(5-phospho-D-ribosyl)imidazole-4-carboxamido]succinate + ADP + H+ + Phosphate | cytosol | 6.3.2.6 | M14_S347_k141_265_9 or M14_S347_k141_6_119 | -
YUMP synthetase | Alpha-D-Ribose 5-phosphate + Uracil <=> H2O + Pseudouridine 5 phosphate | cytosol | - | M14_S347_k141_41_195 | -